# Phosphatidylethanolamine Biosynthesis PE(22:0/PGD2) (SMP0127573, PW129192)

Organism: Homo sapiens
Category: Metabolite Pathway / Metabolic

## Reactions among these elements
1. Ethanolamine + Adenosine triphosphate => O-Phosphoethanolamine + Adenosine diphosphate + Hydrogen Ion; catalysed by Choline/ethanolamine kinase (CHKA)
2. Cytidine triphosphate + O-Phosphoethanolamine => Pyrophosphate + CDP-ethanolamine; catalysed by Ethanolamine-phosphate cytidylyltransferase (PCYT2)

## Proteins
Choline/ethanolamine kinase (CHKB, Q9Y259); Ethanolamine-phosphate cytidylyltransferase (PCYT2, Q99447); PhosphatidylSerine SYnthase; Choline/EthanolaminePhosphoTransferase

## Genes in the diagram
CHKA, PTDSS1, PISD, CEPT1

## Metabolites
Adenosine diphosphate; Adenosine triphosphate; Carbon dioxide; CDP-ethanolamine; Choline; Cytidine monophosphate; Cytidine triphosphate; Ethanolamine; Hydrogen Ion; L-Serine; O-Phosphoethanolamine; Phosphatidylcholine; Pyrophosphate

## Summary
Phosphatidylethanolamines (PE) are a class of phospholipids that incorporate a phosphoric acid headgroup into a diacylglycerol backbone. They are the second most abundant phospholipid in eukaryotic cell membranes, and contrary to phosphatidylcholine, it is concentrated with phosphatidylserine in the cell membrane's inner leaflet. In Homo sapiens, there exist two phosphatidylethanolamine biosynthesis pathways. In the visualization, all enzymes that are dark green in colour are membrane-localized. The first pathway synthesizes phosphatidylethanolamine from ethanolamine via the Kennedy pathway. First, the cytosol-localized enzyme choline/ethanolamine kinase catalyzes the conversion of choline into phosphocholine. Second, choline-phosphate cytidylyltransferase, localized to the endoplasmic reticulum membrane, catalyzes the conversion of phosphocholine to CDP-choline. Last, choline/ethanolaminephosphotransferase catalyzes phosphatidylcholine biosynthesis from CDP-choline. It requires either magnesium or manganese ions as cofactors. Phosphatidylethanolamine is also synthesized from phosphatidylserine at the mitochondrial inner membrane by phosphatidylserine decarboxylase. Phosphatidylserine, itself, is synthesized using a base-exchange reaction with phosphatidylcholine. This reaction is catalyzed by phosphatidylserine synthase which is located in the endoplasmic reticulum membrane.

## References
PMID 22791820, PMID 10893425, PMID 19915674, PMID 1618328, PMID 16554811, PMID 15489334, PMID 9083101, PMID 14702039